A KEGG organism pathway
Organism: Ursus arctos (brown bear) (Eukaryotes > Animals > Mammals > Carnivora)
The steps and any description are KEGG's general ones. This genome's genes are matched to them by orthology.

[Reaction sequence 1]
1. Glycine => 5-Aminolevulinate. Succinyl-CoA + Glycine <=> 5-Aminolevulinate + CoA + CO2 (R00830, EC 2.3.1.37). Catalysed by 5-aminolevulinate synthase: ALAS2 (113248664), ALAS1 (113256943).
2. 5-Aminolevulinate => Porphobilinogen. 2 5-Aminolevulinate <=> Porphobilinogen + 2 H2O (R00036, EC 4.2.1.24). Catalysed by porphobilinogen synthase: ALAD (113266319).
3. Porphobilinogen => Hydroxymethylbilane. 4 Porphobilinogen + H2O <=> Hydroxymethylbilane + 4 Ammonia (R00084, EC 2.5.1.61). Catalysed by hydroxymethylbilane synthase: HMBS (113259975).
4. Hydroxymethylbilane => Uroporphyrinogen III. Hydroxymethylbilane <=> Uroporphyrinogen III + H2O (R03165, EC 4.2.1.75). Catalysed by uroporphyrinogen-III synthase: UROS (113252048).
5. Uroporphyrinogen III => Coproporphyrinogen III. Uroporphyrinogen III <=> Coproporphyrinogen III + 4 CO2 (R03197, EC 4.1.1.37). Catalysed by uroporphyrinogen decarboxylase: UROD (113254751).
6. Coproporphyrinogen III => Protoporphyrinogen IX. Coproporphyrinogen III + Oxygen <=> Protoporphyrinogen IX + 2 CO2 + 2 H2O (R03220, EC 1.3.3.3). Catalysed by coproporphyrinogen III oxidase: CPOX (113250381).
7. Protoporphyrinogen IX => Protoporphyrin. Protoporphyrinogen IX + 3 Oxygen <=> Protoporphyrin + 3 Hydrogen peroxide (R03222, EC 1.3.3.4). Catalysed by protoporphyrinogen/coproporphyrinogen III oxidase: PPOX (113246728).
8. Protoporphyrin => Heme. Protoporphyrin + Fe2+ <=> Heme + 2 H+ (R00310, EC 4.98.1.1). Catalysed by protoporphyrin/coproporphyrin ferrochelatase: FECH (113253451).

[Reaction sequence 2]
1. L-Tryptophan => L-Formylkynurenine. L-Tryptophan + Oxygen <=> L-Formylkynurenine (R00678, EC 1.13.11.11, 1.13.11.52). Catalysed by tryptophan 2,3-dioxygenase: TDO2 (113255447); indoleamine 2,3-dioxygenase: IDO1 (113245545), IDO2 (113245547).
2. L-Formylkynurenine => L-Kynurenine. L-Formylkynurenine + H2O <=> Formate + L-Kynurenine (R01959, EC 3.5.1.9). Catalysed by arylformamidase: AFMID (113244570).
3. L-Kynurenine => 3-Hydroxy-L-kynurenine. L-Kynurenine + Oxygen + NADPH + H+ <=> 3-Hydroxy-L-kynurenine + NADP+ + H2O (R01960, EC 1.14.13.9). Catalysed by kynurenine 3-monooxygenase: KMO (113246872).
4. 3-Hydroxy-L-kynurenine => 3-Hydroxyanthranilate. 3-Hydroxy-L-kynurenine + H2O <=> 3-Hydroxyanthranilate + L-Alanine (R02668, EC 3.7.1.3). Catalysed by kynureninase: KYNU (113263397).
5. 3-Hydroxyanthranilate => 2-Amino-3-carboxymuconate semialdehyde. 3-Hydroxyanthranilate + Oxygen <=> 2-Amino-3-carboxymuconate semialdehyde (R02665, EC 1.13.11.6). Catalysed by 3-hydroxyanthranilate 3,4-dioxygenase: HAAO (113246496).
6. 2-Amino-3-carboxymuconate semialdehyde => Quinolinate. Quinolinate + H2O <=> 2-Amino-3-carboxymuconate semialdehyde (R04293). Non-enzymatic.
7. Quinolinate => Nicotinate D-ribonucleotide. Nicotinate D-ribonucleotide + Diphosphate + CO2 <=> Quinolinate + 5-Phospho-alpha-D-ribose 1-diphosphate (R03348, EC 2.4.2.19). Catalysed by nicotinate-nucleotide pyrophosphorylase (carboxylating): QPRT (113267672).
8. Nicotinate D-ribonucleotide => Deamino-NAD+. ATP + Nicotinate D-ribonucleotide <=> Diphosphate + Deamino-NAD+ (R03005, EC 2.7.7.1, 2.7.7.18). Catalysed by nicotinamide mononucleotide adenylyltransferase: NMNAT3 (113253997), NMNAT2 (113262581), NMNAT1 (113270528).
9. Deamino-NAD+ => NAD+. ATP + Deamino-NAD+ + L-Glutamine + H2O <=> AMP + Diphosphate + NAD+ + L-Glutamate (R00257, EC 6.3.5.1). Catalysed by NAD+ synthase (glutamine-hydrolysing): NADSYN1 (113243973).

[Reaction sequence 3]
1. IMP => N6-(1,2-Dicarboxyethyl)-AMP. GTP + IMP + L-Aspartate <=> GDP + Orthophosphate + N6-(1,2-Dicarboxyethyl)-AMP (R01135, EC 6.3.4.4). Catalysed by adenylosuccinate synthase: ADSS2 (113262960), ADSS1 (113267196).
2. N6-(1,2-Dicarboxyethyl)-AMP => AMP. N6-(1,2-Dicarboxyethyl)-AMP <=> Fumarate + AMP (R01083, EC 4.3.2.2). Catalysed by adenylosuccinate lyase: ADSL (113241749).
3. AMP => ADP. ATP + AMP <=> 2 ADP (R00127, EC 2.7.4.3). Catalysed by adenylate kinase: AK5 (113254505), AK4 (113254569), AK1 (113266444), AK8 (113266549), AK7 (113267291), AK2 (113268337); adenylate kinase: AK6 (113255253); adenylate/nucleoside-diphosphate kinase: AK9 (113264689). Alternatively: Nucleoside triphosphate + AMP <=> NDP + ADP (R00333, EC 2.7.4.10). Catalysed by nucleoside-triphosphate--adenylate kinase: 113249018, 113261603, AK3 (113270164).
4. ADP => ATP. ATP + NDP <=> ADP + Nucleoside triphosphate (R00331, EC 2.7.4.6). Catalysed by nucleoside-diphosphate kinase: NME3 (113245121), NME4 (113245373), NME6 (113256827), NME7 (113262864), NME2 (113265641), NME1 (113265643); adenylate/nucleoside-diphosphate kinase: AK9.

[Reaction sequence 4]
1. UMP <=> UDP. ATP + UMP <=> ADP + UDP (R00158, EC 2.7.4.14). Catalysed by UMP-CMP kinase: CMPK1 (113254705); UMP-CMP kinase 2, mitochondrial: CMPK2 (113269399).
2. UDP <=> UTP. ATP + UDP <=> ADP + UTP (R00156, EC 2.7.4.6). Catalysed by nucleoside-diphosphate kinase: NME3, NME4, NME6, NME7, NME2, NME1; adenylate/nucleoside-diphosphate kinase: AK9.
3. UTP => CTP. ATP + UTP + Ammonia <=> ADP + Orthophosphate + CTP (R00571, EC 6.3.4.2). Catalysed by CTP synthase: CTPS2 (113242270), CTPS1 (113254822). Alternatively: ATP + UTP + L-Glutamine + H2O <=> ADP + Orthophosphate + CTP + L-Glutamate (R00573, EC 6.3.4.2). Catalysed by CTP synthase: CTPS2, CTPS1.
4. CTP <=> CDP. ATP + CDP <=> ADP + CTP (R00570, EC 2.7.4.6). Catalysed by nucleoside-diphosphate kinase: NME3, NME4, NME6, NME7, NME2, NME1; adenylate/nucleoside-diphosphate kinase: AK9.

[Reaction sequence 5]
1. Tetrahydrofolate => 5,10-Methylenetetrahydrofolate. 5,10-Methylenetetrahydrofolate + Glycine + H2O <=> Tetrahydrofolate + L-Serine (R00945, EC 2.1.2.1). Catalysed by glycine hydroxymethyltransferase: SHMT2 (113256389), SHMT1 (113271286).
2. 5,10-Methylenetetrahydrofolate <=> 5,10-Methenyltetrahydrofolate. 5,10-Methylenetetrahydrofolate + NADP+ <=> 5,10-Methenyltetrahydrofolate + NADPH (R01220, EC 1.5.1.5). Catalysed by methylenetetrahydrofolate dehydrogenase (NADP+) / methenyltetrahydrofolate cyclohydrolase / formyltetrahydrofolate synthetase: MTHFD1 (113246307). Alternatively: 5,10-Methylenetetrahydrofolate + NAD+ <=> 5,10-Methenyltetrahydrofolate + NADH (R01218, EC 1.5.1.15). Catalysed by methylenetetrahydrofolate dehydrogenase(NAD+) / 5,10-methenyltetrahydrofolate cyclohydrolase: MTHFD2 (113243787), MTHFD2L (113263273).
3. 5,10-Methenyltetrahydrofolate <=> 10-Formyltetrahydrofolate. 5,10-Methenyltetrahydrofolate + H2O <=> 10-Formyltetrahydrofolate + H+ (R01655, EC 3.5.4.9). Catalysed by methylenetetrahydrofolate dehydrogenase (NADP+) / methenyltetrahydrofolate cyclohydrolase / formyltetrahydrofolate synthetase: MTHFD1; methylenetetrahydrofolate dehydrogenase(NAD+) / 5,10-methenyltetrahydrofolate cyclohydrolase: MTHFD2, MTHFD2L.
4. 10-Formyltetrahydrofolate => Tetrahydrofolate. Tetrahydrofolate + Formate + ATP <=> ADP + Orthophosphate + 10-Formyltetrahydrofolate (R00943, EC 6.3.4.3). Catalysed by methylenetetrahydrofolate dehydrogenase (NADP+) / methenyltetrahydrofolate cyclohydrolase / formyltetrahydrofolate synthetase: MTHFD1; monofunctional C1-tetrahydrofolate synthase, mitochondrial: MTHFD1L (113259560).

[Reaction sequence 6]
1. Pantothenate => D-4'-Phosphopantothenate. ATP + Pantothenate <=> ADP + D-4'-Phosphopantothenate (R03018, EC 2.7.1.33). Catalysed by type II pantothenate kinase: PANK1 (113243152), PANK2 (113258385), PANK3 (113264071).
2. D-4'-Phosphopantothenate => (R)-4'-Phosphopantothenoyl-L-cysteine. ATP + D-4'-Phosphopantothenate + L-Cysteine <=> AMP + Diphosphate + (R)-4'-Phosphopantothenoyl-L-cysteine (R04230, EC 6.3.2.51). Catalysed by phosphopantothenate---cysteine ligase (ATP): PPCS (113254811).
3. (R)-4'-Phosphopantothenoyl-L-cysteine => Pantetheine 4'-phosphate. (R)-4'-Phosphopantothenoyl-L-cysteine <=> Pantetheine 4'-phosphate + CO2 (R03269, EC 4.1.1.36). Catalysed by phosphopantothenoylcysteine decarboxylase: PPCDC (113240985).
4. Pantetheine 4'-phosphate => Dephospho-CoA. ATP + Pantetheine 4'-phosphate <=> Diphosphate + Dephospho-CoA (R03035, EC 2.7.7.3). Catalysed by phosphopantetheine adenylyltransferase / dephospho-CoA kinase: COASY (113265414).
5. Dephospho-CoA => CoA. ATP + Dephospho-CoA <=> ADP + CoA (R00130, EC 2.7.1.24). Catalysed by phosphopantetheine adenylyltransferase / dephospho-CoA kinase: COASY.

[Reaction sequence 7]
1. GTP => (8S)-3',8-Cyclo-7,8-dihydroguanosine 5'-triphosphate. GTP + S-Adenosyl-L-methionine + Reduced acceptor <=> (8S)-3',8-Cyclo-7,8-dihydroguanosine 5'-triphosphate + 5'-Deoxyadenosine + L-Methionine + Acceptor (R09394, EC 4.1.99.22). Catalysed by GTP 3',8-cyclase / cyclic pyranopterin monophosphate synthase: MOCS1 (113243900).
2. (8S)-3',8-Cyclo-7,8-dihydroguanosine 5'-triphosphate => Precursor Z. (8S)-3',8-Cyclo-7,8-dihydroguanosine 5'-triphosphate + H2O <=> Precursor Z + Diphosphate (R11372, EC 4.6.1.17). Catalysed by GTP 3',8-cyclase / cyclic pyranopterin monophosphate synthase: MOCS1.
3. Precursor Z => Molybdopterin. Precursor Z + 2 Thiocarboxy-[sulfur-carrier protein] <=> Molybdopterin + 2 Sulfur-carrier protein (R09395, EC 2.8.1.12). Catalysed by molybdopterin synthase catalytic subunit: MOCS2 (113263910).
4. Molybdopterin => Adenylated molybdopterin. ATP + Molybdopterin <=> Diphosphate + Adenylated molybdopterin (R09726, EC 2.7.7.75). Catalysed by gephyrin: GPHN (113248319).
5. Adenylated molybdopterin => Molybdoenzyme molybdenum cofactor. Adenylated molybdopterin + Molybdate <=> Molybdoenzyme molybdenum cofactor + AMP + H2O (R09735, EC 2.10.1.1). Catalysed by gephyrin: GPHN.

[Reaction sequence 8]
1. Octanoyl-[acp] => [Glycine cleavage system H]-N6-octanoyl-L-lysine. Octanoyl-[acp] + Glycine cleavage system H <=> [Glycine cleavage system H]-N6-octanoyl-L-lysine + Acyl-carrier protein (R12428, EC 2.3.1.181). Catalysed by lipoyl(octanoyl) transferase 2: LIPT2 (113269312).
2. [Glycine cleavage system H]-N6-octanoyl-L-lysine => Dihydrolipoylprotein. [Glycine cleavage system H]-N6-octanoyl-L-lysine + [Fe-S] cluster scaffold protein carrying a [4Fe-4S]2+ cluster + 2 S-Adenosyl-L-methionine + 2 Reduced [2Fe-2S] ferredoxin + 8 H+ <=> Dihydrolipoylprotein + [Fe-S] cluster scaffold protein + 2 Hydrogen sulfide + 4 Fe2+ + 2 L-Methionine + 2 5'-Deoxyadenosine + 2 Oxidized [2Fe-2S] ferredoxin (R12424, EC 2.8.1.8). Catalysed by lipoyl synthase: LIAS (113262423).
3. Dihydrolipoylprotein => Enzyme N6-(dihydrolipoyl)lysine. Dihydrolipoylprotein + Lipoyl-carrier protein E2 <=> Glycine cleavage system H + Enzyme N6-(dihydrolipoyl)lysine (R12432, EC 2.3.1.204). Catalysed by lipoyltransferase 1: LIPT1 (113246898).

[Reaction sequence 9]
1. L-Glutamate => gamma-L-Glutamyl-L-cysteine. ATP + L-Glutamate + L-Cysteine <=> ADP + Orthophosphate + gamma-L-Glutamyl-L-cysteine (R00894, EC 6.3.2.2). Catalysed by glutamate---cysteine ligase catalytic subunit: GCLC (113261177); glutamate---cysteine ligase regulatory subunit: GCLM (113254391).
2. gamma-L-Glutamyl-L-cysteine => Glutathione. ATP + gamma-L-Glutamyl-L-cysteine + Glycine <=> ADP + Orthophosphate + Glutathione (R00497, EC 6.3.2.3). Catalysed by glutathione synthase: GSS (113258526).

[Reaction sequence 10 (genes listed for only part of it)]
1. 4-Hydroxybenzoate + all-trans-Polyprenyl diphosphate => 4-Hydroxy-3-polyprenylbenzoate. all-trans-Polyprenyl diphosphate + 4-Hydroxybenzoate <=> 4-Hydroxy-3-polyprenylbenzoate + Diphosphate (R05000, EC 2.5.1.39). Catalysed by 4-hydroxybenzoate polyprenyltransferase: COQ2 (113263200).
2. 4-Hydroxy-3-polyprenylbenzoate => 3,4-Dihydroxy-5-polyprenylbenzoate. 4-Hydroxy-3-polyprenylbenzoate + 2 Reduced [2Fe-2S] ferredoxin + Oxygen + 2 H+ <=> 3,4-Dihydroxy-5-polyprenylbenzoate + 2 Oxidized [2Fe-2S] ferredoxin + H2O (R08770, EC 1.14.15.45). Catalysed by 4-hydroxy-3-polyprenylbenzoate 5-hydroxylase / 2-methoxy-6-polyprenylphenol 4-hydroxylase: COQ6 (113270341).
3. 3,4-Dihydroxy-5-polyprenylbenzoate => 3-Methoxy-4-hydroxy-5-polyprenylbenzoate. 3,4-Dihydroxy-5-polyprenylbenzoate + S-Adenosyl-L-methionine <=> 3-Methoxy-4-hydroxy-5-polyprenylbenzoate + S-Adenosyl-L-homocysteine (R08771, EC 2.1.1.114). Catalysed by polyprenyldihydroxybenzoate methyltransferase / 3-demethylubiquinol 3-O-methyltransferase: COQ3 (113264805).
4. 3-Methoxy-4-hydroxy-5-polyprenylbenzoate => 2-Polyprenyl-6-methoxyphenol. 3-Methoxy-4-hydroxy-5-polyprenylbenzoate <=> 2-Polyprenyl-6-methoxyphenol + CO2 (R08772, EC 4.1.1.130). Catalysed by 4-hydroxy-3-methoxy-5-polyprenylbenzoate decarboxylase: COQ4 (113266464).
5. 2-Polyprenyl-6-methoxyphenol => 2-Methoxy-6-all-trans-polyprenyl-1,4-benzoquinol. 2-Polyprenyl-6-methoxyphenol + 2 Reduced [2Fe-2S] ferredoxin + Oxygen + 2 H+ <=> 2-Methoxy-6-all-trans-polyprenyl-1,4-benzoquinol + 2 Oxidized [2Fe-2S] ferredoxin + H2O (R13426, EC 1.14.15.46). Catalysed by 4-hydroxy-3-polyprenylbenzoate 5-hydroxylase / 2-methoxy-6-polyprenylphenol 4-hydroxylase: COQ6.
6. 2-Methoxy-6-all-trans-polyprenyl-1,4-benzoquinol => 5-Methoxy-2-methyl-3-(all-trans-polyprenyl)benzene-1,4-diol. S-Adenosyl-L-methionine + 2-Methoxy-6-all-trans-polyprenyl-1,4-benzoquinol <=> S-Adenosyl-L-homocysteine + 5-Methoxy-2-methyl-3-(all-trans-polyprenyl)benzene-1,4-diol (R09737, EC 2.1.1.201). Catalysed by 2-methoxy-6-polyprenyl-1,4-benzoquinol methylase: COQ5 (113267040).
7. 5-Methoxy-2-methyl-3-(all-trans-polyprenyl)benzene-1,4-diol => 2-Polyprenyl-3-methyl-6-methoxy-1,4-benzoquinone. Reaction R13456. No gene is listed for this step.
8. 2-Polyprenyl-3-methyl-6-methoxy-1,4-benzoquinone => 2-Polyprenyl-3-methyl-5-hydroxy-6-methoxy-1,4-benzoquinone. Reaction R13408. No gene is listed for this step.
9. 2-Polyprenyl-3-methyl-5-hydroxy-6-methoxy-1,4-benzoquinone => Ubiquinone. 2-Polyprenyl-3-methyl-5-hydroxy-6-methoxy-1,4-benzoquinone + S-Adenosyl-L-methionine <=> Ubiquinone + S-Adenosyl-L-homocysteine (R08781, EC 2.1.1.64). Catalysed by polyprenyldihydroxybenzoate methyltransferase / 3-demethylubiquinol 3-O-methyltransferase: COQ3.

[Reaction sequence 11 (genes listed for only part of it)]
1. D-Glucose 1-phosphate => UDP-glucose. UTP + D-Glucose 1-phosphate <=> Diphosphate + UDP-glucose (R00289, EC 2.7.7.9). Catalysed by UTP--glucose-1-phosphate uridylyltransferase: UGP2 (113245016).
2. UDP-glucose => UDP-glucuronate. UDP-glucose + H2O + 2 NAD+ <=> UDP-glucuronate + 2 NADH + 2 H+ (R00286, EC 1.1.1.22). Catalysed by UDPglucose 6-dehydrogenase: UGDH (113262425).
3. UDP-glucuronate => beta-D-Glucuronoside. UDP-glucuronate + ROH <=> UDP + beta-D-Glucuronoside (R01383, EC 2.4.1.17). Catalysed by glucuronosyltransferase: 113247950, 113250325, 113262548, 113262550, 113262552, 125280979, 125281344, 125283091, 125283092, 125283093, 125283434, 125283435, 125283436, 130542426, 130542430, 130543210.
4. beta-D-Glucuronoside => D-Glucuronate. H2O + beta-D-Glucuronoside <=> D-Glucuronate + Alcohol (R01478, EC 3.2.1.31). Catalysed by beta-glucuronidase: GUSB (113267745).
5. D-Glucuronate => L-Gulonate. L-Gulonate + NADP+ <=> D-Glucuronate + NADPH + H+ (R01481, EC 1.1.1.2). Catalysed by alcohol dehydrogenase (NADP+): AKR1A1 (113254739).
6. L-Gulonate => L-Gulono-1,4-lactone. Reaction R02933. No gene is listed for this step.
7. L-Gulono-1,4-lactone => Ascorbate. L-Gulono-1,4-lactone + Oxygen <=> L-xylo-Hexulonolactone + Hydrogen peroxide (R03184, EC 1.1.3.8). Catalysed by L-gulonolactone oxidase: 113270039. Then: Ascorbate <=> L-xylo-Hexulonolactone (R00647). Non-enzymatic. Alternatively: L-Gulono-1,4-lactone + Oxygen <=> Ascorbate + Hydrogen peroxide (R10053, EC 1.1.3.8). Catalysed by L-gulonolactone oxidase: 113270039.

[Reaction sequence 12]
1. L-Glutamine => Carbamoyl phosphate. 2 ATP + L-Glutamine + HCO3- + H2O <=> 2 ADP + Orthophosphate + L-Glutamate + Carbamoyl phosphate (R00575, EC 6.3.5.5). Catalysed by carbamoyl-phosphate synthase / aspartate carbamoyltransferase / dihydroorotase: CAD (113271052).
2. Carbamoyl phosphate => N-Carbamoyl-L-aspartate. Carbamoyl phosphate + L-Aspartate <=> Orthophosphate + N-Carbamoyl-L-aspartate (R01397, EC 2.1.3.2). Catalysed by carbamoyl-phosphate synthase / aspartate carbamoyltransferase / dihydroorotase: CAD.
3. N-Carbamoyl-L-aspartate => (S)-Dihydroorotate. (S)-Dihydroorotate + H2O <=> N-Carbamoyl-L-aspartate (R01993, EC 3.5.2.3). Catalysed by carbamoyl-phosphate synthase / aspartate carbamoyltransferase / dihydroorotase: CAD.
4. (S)-Dihydroorotate => Orotate. (S)-Dihydroorotate + Quinone <=> Orotate + Hydroquinone (R01868, EC 1.3.5.2). Catalysed by dihydroorotate dehydrogenase: DHODH (113252450).
5. Orotate + 5-Phospho-alpha-D-ribose 1-diphosphate => Orotidine 5'-phosphate. Orotidine 5'-phosphate + Diphosphate <=> Orotate + 5-Phospho-alpha-D-ribose 1-diphosphate (R01870, EC 2.4.2.10). Catalysed by uridine monophosphate synthetase: UMPS (113252494).
6. Orotidine 5'-phosphate => UMP. Orotidine 5'-phosphate <=> UMP + CO2 (R00965, EC 4.1.1.23). Catalysed by uridine monophosphate synthetase: UMPS.

[Reaction sequence 13 (genes listed for only part of it)]
1. L-Glutamyl-tRNA(Glu) => (S)-4-Amino-5-oxopentanoate. Reaction R04109. No gene is listed for this step.
2. (S)-4-Amino-5-oxopentanoate => 5-Aminolevulinate. Reaction R02272. No gene is listed for this step.
3. 5-Aminolevulinate => Porphobilinogen. Reaction R00036 (ALAD), as in step 2 of reaction sequence 1.
4. Porphobilinogen => Hydroxymethylbilane. Reaction R00084 (HMBS), as in step 3 of reaction sequence 1.
5. Hydroxymethylbilane => Uroporphyrinogen III. Reaction R03165 (UROS), as in step 4 of reaction sequence 1.
6. Uroporphyrinogen III => Coproporphyrinogen III. Reaction R03197 (UROD), as in step 5 of reaction sequence 1.
7. Coproporphyrinogen III => Coproporphyrin III. Coproporphyrinogen III + 3 Oxygen <=> Coproporphyrin III + 3 Hydrogen peroxide (R04178, EC 1.3.3.15). Catalysed by protoporphyrinogen/coproporphyrinogen III oxidase: PPOX.
8. Coproporphyrin III => Fe-coproporphyrin III. Fe-coproporphyrin III + 2 H+ <=> Coproporphyrin III + Fe2+ (R11329, EC 4.99.1.9). Catalysed by protoporphyrin/coproporphyrin ferrochelatase: FECH.
9. Fe-coproporphyrin III => Heme. Reaction R11522. No gene is listed for this step.

[Reaction sequence 14 (genes listed for only part of it)]
1. L-Aspartate => Iminoaspartate. L-Aspartate + NAD+ <=> Iminoaspartate + NADH + H+ (R07410, EC 1.4.1.21). Catalysed by aspartate dehydrogenase: ASPDH (113247280). Alternatively: L-Aspartate + NADP+ <=> Iminoaspartate + NADPH + H+ (R07407, EC 1.4.1.21). Catalysed by aspartate dehydrogenase: ASPDH.
2. Iminoaspartate => Quinolinate. Reaction R04292. No gene is listed for this step.
3. Quinolinate => Nicotinate D-ribonucleotide. Reaction R03348 (QPRT), as in step 7 of reaction sequence 2.
4. Nicotinate D-ribonucleotide => Deamino-NAD+. Reaction R03005 (NMNAT3, NMNAT2, NMNAT1), as in step 8 of reaction sequence 2.
5. Deamino-NAD+ => NAD+. Reaction R00257 (NADSYN1), as in step 9 of reaction sequence 2.

[Reaction sequence 15]
1. Octanoyl-[acp] => [Lipoyl-carrier protein E2]-N6-octanoyl-L-lysine. Octanoyl-[acp] + Lipoyl-carrier protein E2 <=> [Lipoyl-carrier protein E2]-N6-octanoyl-L-lysine + Acyl-carrier protein (R12427, EC 2.3.1.181). Catalysed by lipoyltransferase 1: LIPT1.
2. [Lipoyl-carrier protein E2]-N6-octanoyl-L-lysine => Enzyme N6-(dihydrolipoyl)lysine. [Lipoyl-carrier protein E2]-N6-octanoyl-L-lysine + [Fe-S] cluster scaffold protein carrying a [4Fe-4S]2+ cluster + 2 S-Adenosyl-L-methionine + 2 Reduced [2Fe-2S] ferredoxin + 8 H+ <=> Enzyme N6-(dihydrolipoyl)lysine + [Fe-S] cluster scaffold protein + 2 Hydrogen sulfide + 4 Fe2+ + 2 L-Methionine + 2 5'-Deoxyadenosine + 2 Oxidized [2Fe-2S] ferredoxin (R12423, EC 2.8.1.8). Catalysed by lipoyl synthase: LIAS.
3. From the substrate of step 1: Octanoyl-[acp] => [Glycine cleavage system H]-N6-octanoyl-L-lysine. Reaction R12428 (LIPT2), as in step 1 of reaction sequence 8.
4. [Glycine cleavage system H]-N6-octanoyl-L-lysine => Dihydrolipoylprotein. Reaction R12424 (LIAS), as in step 2 of reaction sequence 8.

[Further reactions]
  L-Glutamate => L-Glutamyl-tRNA(Glu). tRNA(Glu) + L-Glutamate + ATP <=> L-Glutamyl-tRNA(Glu) + Diphosphate + AMP (R05578, EC 6.1.1.17). Catalysed by glutamyl-tRNA synthetase: EARS2 (113267575); bifunctional glutamyl/prolyl-tRNA synthetase: EPRS1 (113268726).
  Malonyl-[acp] methyl ester => 3-Ketoglutaryl-[acp] methyl ester. Malonyl-[acp] methyl ester + Malonyl-[acyl-carrier protein] <=> 3-Ketoglutaryl-[acp] methyl ester + CO2 + Acyl-carrier protein (R10115, EC 2.3.1.179). Catalysed by 3-oxoacyl-[acyl-carrier-protein] synthase II: OXSM (113253864).
  Glutaryl-[acp] methyl ester => 3-Ketopimeloyl-[acp] methyl ester. Glutaryl-[acp] methyl ester + Malonyl-[acyl-carrier protein] <=> 3-Ketopimeloyl-[acp] methyl ester + CO2 + Acyl-carrier protein (R10119, EC 2.3.1.179). Catalysed by 3-oxoacyl-[acyl-carrier-protein] synthase II: OXSM.
  Riboflavin => FMN. ATP + Riboflavin <=> ADP + FMN (R00549, EC 2.7.1.26). Catalysed by riboflavin kinase: RFK (113269838).
  FMN => FAD. ATP + FMN <=> Diphosphate + FAD (R00161, EC 2.7.7.2). Catalysed by FAD synthetase: FLAD1 (113245293).
  Cob(II)yrinate a,c diamide => Adenosyl cobyrinate a,c diamide. 2 ATP + 2 Cob(II)yrinate a,c diamide + [Reduced NADPH---hemoprotein reductase] <=> 2 Triphosphate + 2 Adenosyl cobyrinate a,c diamide + [Oxidized NADPH---hemoprotein reductase] (R12184, EC 2.5.1.17). Catalysed by cob(I)alamin adenosyltransferase: MMAB (113267091).
  D-Fructose 6-phosphate => D-Mannose 6-phosphate. D-Mannose 6-phosphate <=> D-Fructose 6-phosphate (R00772, EC 5.3.1.8). Catalysed by mannose-6-phosphate isomerase: MPI (113240979).
  D-Mannose 6-phosphate <=> D-Mannose 1-phosphate (R01818, EC 5.4.2.8). Catalysed by phosphomannomutase: PMM1 (113241724), PMM2 (113270815).
  D-Mannose 1-phosphate => GDP-mannose. GTP + D-Mannose 1-phosphate <=> Diphosphate + GDP-mannose (R00885, EC 2.7.7.13). Catalysed by mannose-1-phosphate guanylyltransferase: GMPPA (113250424), GMPPB (113256885).
  Dihydropteroate => Dihydrofolate. ATP + Dihydropteroate + L-Glutamate <=> ADP + Orthophosphate + Dihydrofolate (R02237, EC 6.3.2.17). Catalysed by folylpolyglutamate synthase: FPGS (113266441).
  Dihydrofolate <=> Tetrahydrofolate. Tetrahydrofolate + NAD+ <=> Dihydrofolate + NADH + H+ (R00936, EC 1.5.1.3). Catalysed by dihydrofolate reductase: 113254535, DHFR (113255158).
  Dihydrofolate <=> Tetrahydrofolate. Tetrahydrofolate + NADP+ <=> Dihydrofolate + NADPH + H+ (R00939, EC 1.5.1.3). Catalysed by dihydrofolate reductase: 113254535, DHFR.
  2-Oxo-3-hydroxy-4-phosphobutanoate <=> O-Phospho-4-hydroxy-L-threonine. O-Phospho-4-hydroxy-L-threonine + 2-Oxoglutarate <=> 2-Oxo-3-hydroxy-4-phosphobutanoate + L-Glutamate (R05085, EC 2.6.1.52). Catalysed by phosphoserine aminotransferase: PSAT1 (113269827).
  Pyridoxine phosphate => Pyridoxal phosphate. Pyridoxine phosphate + Oxygen <=> Hydrogen peroxide + Pyridoxal phosphate (R00278, EC 1.4.3.5). Catalysed by pyridoxamine 5'-phosphate oxidase: PNPO (113265563).
  Thiamin monophosphate => Thiamine. Thiamin monophosphate + H2O <=> Thiamine + Orthophosphate (R02135, EC 3.1.3.1). Catalysed by alkaline phosphatase: ALPI (113248543), ALPL (113268551).
  Thiamine => Thiamin diphosphate. ATP + Thiamine <=> AMP + Thiamin diphosphate (R00619, EC 2.7.6.2). Catalysed by thiamine pyrophosphokinase: TPK1 (113241444).
  L-Valine <=> 3-Methyl-2-oxobutanoic acid. L-Valine + 2-Oxoglutarate <=> 3-Methyl-2-oxobutanoic acid + L-Glutamate (R01214, EC 2.6.1.42). Catalysed by branched-chain amino acid aminotransferase: BCAT2 (113243329), BCAT1 (113257794).
  3-Aminopropanal => beta-Alanine. 3-Aminopropanal + NAD+ + H2O <=> beta-Alanine + NADH + H+ (R00904, EC 1.2.1.3). Catalysed by aldehyde dehydrogenase (NAD+): ALDH16A1 (113243301), ALDH1B1 (113260433), ALDH2 (113266971), ALDH3A2 (113271270).
  7,8-Dihydroneopterin 3'-triphosphate => 7,8-Dihydroneopterin. 7,8-Dihydroneopterin 3'-triphosphate + 3 H2O <=> 7,8-Dihydroneopterin + 3 Orthophosphate (R04620, EC 3.1.3.1). Catalysed by alkaline phosphatase: ALPI, ALPL.
  Phylloquinol => Vitamin K1 epoxide. Gla protein + Vitamin K1 epoxide + H2O <=> Gla protein precursor + Phylloquinol + CO2 + Oxygen (R05144, EC 4.1.1.90). Catalysed by vitamin K-dependent gamma-carboxylase: GGCX (113243151).
  Vitamin K1 epoxide => Phylloquinone. Phylloquinone + Oxidized dithiothreitol + H2O <=> Vitamin K1 epoxide + Dithiothreitol (R03511, EC 1.17.4.4). Catalysed by vitamin-K-epoxide reductase (warfarin-sensitive): VKORC1 (113267716), VKORC1L1 (113267747).
  Phylloquinone => Phylloquinol. Phylloquinone + NADH + H+ <=> Phylloquinol + NAD+ (R03816, EC 1.6.5.2). Catalysed by NAD(P)H dehydrogenase (quinone): NQO1 (113252434).
  Heme => Heme O. Heme + H2O + trans,trans-Farnesyl diphosphate <=> Heme O + Diphosphate (R07411, EC 2.5.1.141). Catalysed by heme o synthase: 113271230.
  Heme O => Heme A. Heme O + H2O + 2 Acceptor <=> Heme A + 2 Reduced acceptor (R07412, EC 1.17.99.9). Catalysed by heme a synthase: COX15 (113251817).
  GTP => 7,8-Dihydroneopterin 3'-triphosphate. GTP + H2O <=> 7,8-Dihydroneopterin 3'-triphosphate + Formate (R00424, EC 3.5.4.16). Catalysed by GTP cyclohydrolase IA: GCH1 (113242352).
  7,8-Dihydroneopterin 3'-triphosphate => 6-Pyruvoyltetrahydropterin. 7,8-Dihydroneopterin 3'-triphosphate <=> 6-Pyruvoyltetrahydropterin + Triphosphate (R04286, EC 4.2.3.12). Catalysed by 6-pyruvoyltetrahydropterin/6-carboxytetrahydropterin synthase: PTS (113260054).
  6-Pyruvoyltetrahydropterin => Tetrahydrobiopterin. Tetrahydrobiopterin + 2 NADP+ <=> 6-Pyruvoyltetrahydropterin + 2 NADPH + 2 H+ (R08208, EC 1.1.1.153). Catalysed by sepiapterin reductase: SPR (113244044).
  Menaquinol => 2,3-Epoxymenaquinone. 2,3-Epoxymenaquinone + Gla protein + H2O <=> Menaquinol + Gla protein precursor + CO2 + Oxygen (R09991, EC 4.1.1.90). Catalysed by vitamin K-dependent gamma-carboxylase: GGCX.
  2,3-Epoxymenaquinone => Menaquinone. 2,3-Epoxymenaquinone + Dithiothreitol <=> Menaquinone + Oxidized dithiothreitol + H2O (R09992, EC 1.17.4.4). Catalysed by vitamin-K-epoxide reductase (warfarin-sensitive): VKORC1, VKORC1L1.
  Menaquinone => Menaquinol. Menaquinone + H+ + NADH <=> Menaquinol + NAD+ (R02964, EC 1.6.5.2). Catalysed by NAD(P)H dehydrogenase (quinone): NQO1.
  NAD+ => NADP+. ATP + NAD+ <=> ADP + NADP+ (R00104, EC 2.7.1.23). Catalysed by NAD+ kinase: NADK2 (113260897), NADK (113270619).
  Dihydrofolate <=> Folate. Dihydrofolate + NAD+ <=> Folate + NADH + H+ (R02235, EC 1.5.1.3). Catalysed by dihydrofolate reductase: 113254535, DHFR.
  Folate => Tetrahydrofolate. Tetrahydrofolate + 2 NAD+ <=> Folate + 2 NADH + 2 H+ (R00937, EC 1.5.1.3). Catalysed by dihydrofolate reductase: 113254535, DHFR.
  Tetrahydrofolate <=> THF-L-glutamate. ATP + Tetrahydrofolate + L-Glutamate <=> ADP + Orthophosphate + THF-L-glutamate (R00942, EC 6.3.2.17). Catalysed by folylpolyglutamate synthase: FPGS.
  Folate => Tetrahydrofolate. Tetrahydrofolate + 2 NADP+ <=> Folate + 2 NADPH + 2 H+ (R00940, EC 1.5.1.3). Catalysed by dihydrofolate reductase: 113254535, DHFR.
  Dihydrofolate <=> Folate. Dihydrofolate + NADP+ <=> Folate + NADPH + H+ (R02236, EC 1.5.1.3). Catalysed by dihydrofolate reductase: 113254535, DHFR.
  Enzyme N6-(dihydrolipoyl)lysine <=> Enzyme N6-(lipoyl)lysine. Enzyme N6-(dihydrolipoyl)lysine + NAD+ <=> Enzyme N6-(lipoyl)lysine + NADH + H+ (R07618, EC 1.8.1.4). Catalysed by dihydrolipoyl dehydrogenase: DLD (113258483).
  beta-Carotene => Retinal. beta-Carotene + Oxygen <=> 2 Retinal (R00032, EC 1.13.11.63). Catalysed by beta-carotene 15,15'-dioxygenase: BCO1 (113252529).
  Pyridoxal <=> Pyridoxal phosphate. Pyridoxal phosphate + H2O <=> Pyridoxal + Orthophosphate (R00173, EC 3.1.3.74). Catalysed by pyridoxal phosphatase: PDXP (113241802); pyridoxal phosphate phosphatase PHOSPHO2: PHOSPHO2 (113250798).
  Pyridoxal <=> Pyridoxal phosphate. ATP + Pyridoxal <=> ADP + Pyridoxal phosphate (R00174, EC 2.7.1.35). Catalysed by pyridoxine kinase: PDXK (113253277).
  L-Methionine => S-Adenosyl-L-methionine. Orthophosphate + Diphosphate + S-Adenosyl-L-methionine <=> ATP + L-Methionine + H2O (R00177, EC 2.5.1.6). Catalysed by S-adenosylmethionine synthetase: MAT2A (113243158), MAT1A (113259226), MAT2B (113264057).
  Nicotinate => Nicotinate D-ribonucleotide. Nicotinate D-ribonucleotide + Diphosphate + ADP + Orthophosphate <=> Nicotinate + 5-Phospho-alpha-D-ribose 1-diphosphate + ATP + H2O + H+ (R01724, EC 6.3.4.21). Catalysed by nicotinate phosphoribosyltransferase: NAPRT (113247656).
  Cob(I)alamin => Cobamide coenzyme. ATP + Cob(I)alamin <=> Triphosphate + Cobamide coenzyme (R01492, EC 2.5.1.17). Catalysed by cob(I)alamin adenosyltransferase: MMAB.
  Pyridoxine <=> Pyridoxine phosphate. ATP + Pyridoxine <=> ADP + Pyridoxine phosphate (R01909, EC 2.7.1.35). Catalysed by pyridoxine kinase: PDXK.
  Pyridoxine <=> Pyridoxine phosphate. Pyridoxine + Orthophosphate <=> Pyridoxine phosphate + H2O (R01911, EC 3.1.3.74). Catalysed by pyridoxal phosphatase: PDXP; pyridoxal phosphate phosphatase PHOSPHO2: PHOSPHO2.
  Retinol <=> Retinal. Retinol + NAD+ <=> Retinal + NADH + H+ (R02124, EC 1.1.1.105). Catalysed by 17beta-estradiol 17-dehydrogenase / all-trans-retinol dehydrogenase (NAD+) / 3alpha(17beta)-hydroxysteroid dehydrogenase (NAD+): HSD17B6 (113256406); all-trans-retinol dehydrogenase (NAD+): SDR16C5 (113268084).
  3-(4-Hydroxyphenyl)pyruvate => Homogentisate. 3-(4-Hydroxyphenyl)pyruvate + Oxygen <=> Homogentisate + CO2 (R02521, EC 1.13.11.27). Catalysed by 4-hydroxyphenylpyruvate dioxygenase: HPD (113266938).
  L-Cysteine => [Enzyme]-S-sulfanylcysteine. [Enzyme]-cysteine + L-Cysteine <=> [Enzyme]-S-sulfanylcysteine + L-Alanine (R07460, EC 2.8.1.7). Catalysed by cysteine desulfurase: NFS1 (113258544).
  Retinol <=> Retinal. Retinol + NADP+ <=> Retinal + NADPH + H+ (R08379, EC 1.1.1.300). Catalysed by short-chain dehydrogenase/reductase 3: DHRS3 (113270489); retinol dehydrogenase 11: RDH11 (113248305); retinol dehydrogenase 12: RDH12 (113248293); retinol dehydrogenase 13: RDH13 (113247404).
  7,8-Dihydrobiopterin => Tetrahydrobiopterin. Tetrahydrobiopterin + NADP+ <=> 7,8-Dihydrobiopterin + NADPH + H+ (R11765, EC 1.5.1.3). Catalysed by dihydrofolate reductase: 113254535, DHFR.
  THF-polyglutamate <=> THF-polyglutamate. ATP + THF-polyglutamate(n) + L-Glutamate <=> ADP + Orthophosphate + THF-polyglutamate(n+1) (R04241, EC 6.3.2.17). Catalysed by folylpolyglutamate synthase: FPGS.
  THF-polyglutamate => Tetrahydrofolate. THF-polyglutamate + (n-1) H2O <=> Tetrahydrofolate + (n-1) L-Glutamate (R04242, EC 3.4.19.9). Catalysed by gamma-glutamyl hydrolase: GGH (113268062).

This pathway is Biosynthesis of cofactors - Ursus arctos (brown bear).
KEGG pathway uah01240
Class: Pathway map

[Modules complete in this genome]
  Adenine ribonucleotide biosynthesis, IMP => ADP,ATP (M00049)
  Pyrimidine ribonucleotide biosynthesis, UMP => UDP/UTP,CDP/CTP (M00052)
  C1-unit interconversion, eukaryotes (M00141)
  Glutathione biosynthesis, glutamate => glutathione (M00118)
  Coenzyme A biosynthesis, pantothenate => CoA (M00120)
  Heme biosynthesis, animals and fungi, glycine => heme (M00868)
  Tetrahydrobiopterin biosynthesis, GTP => BH4 (M00842)
  Lipoic acid biosynthesis, eukaryotes, octanoyl-ACP => dihydrolipoyl-H (M00882)
  Lipoic acid biosynthesis, animals and bacteria, octanoyl-ACP => dihydrolipoyl-H => dihydrolipoyl-E2 (M00883)
  Molybdenum cofactor biosynthesis, GTP => molybdenum cofactor (M00880)
  NAD biosynthesis, tryptophan => quinolinate => NAD (M00912)
